akk_GCF_018847015.1 (Zhangjyfree/fast-mic-manuscript): uracil degradation I (reductive)
Organism: an organism or community that the file does not name
5 reactions and 1 gene.

reaction | equation | compartment | EC | gene rule | PMID
rxn00654_c0: N-Carbamoyl-beta-alanine amidohydrolase | H2O + 2 H+ + 3-Ureidopropanoate -> CO2 + NH3 + beta-Alanine | cytosol | 3.5.1.6 | NZ_CP072018_1_2463 | -
rxn03188_c0: 3-Ureidoisobutyrate amidohydrolase | H2O + 2 H+ + 3-Ureidoisobutyrate -> CO2 + NH3 + 3-Aminoisobutanoate | cytosol | 3.5.1.6 | NZ_CP072018_1_2463 | -
rxn11756_c0: alpha-fluoro-beta-ureidopropionic acid amidohydrolase | H2O + 2 H+ + 2-Fluoro-3-ureidopropionic acid -> CO2 + NH3 + alpha-Fluoro-beta-alanine | cytosol | 3.5.1.6 | NZ_CP072018_1_2463 | -
rxn15489_c0: 3-Ureidoisobutyrate amidohydrolase | H2O + 2 H+ + 3-Ureidoisobutyrate -> CO2 + NH3 + D-3-Amino-isobutanoate | cytosol | 3.5.1.6 | NZ_CP072018_1_2463 | -
rxn15490_c0: 3-Ureidoisobutyrate amidohydrolase | H2O + 2 H+ + 3-Ureidoisobutyrate -> CO2 + NH3 + L-3-Amino-isobutyrate | cytosol | 3.5.1.6 | NZ_CP072018_1_2463 | -